One subsystem of AGORA2 Bacillus cereus VD118, a genome-scale metabolic model of Bacillus cereus VD118, version 2.01: 77 reactions and 69 genes.

1. 2,3-Cyclic UMP 3-nucleotidohydrolase, EC 3.1.4.16
   2,3-cyclic UMP(1-) + H2O → 3-UMP(2-) + H+  (cytosol)
   Genes: WP_016105866.1 or WP_016106107.1 or IIQ_RS13165 or IIQ_RS21705 or IIQ_RS19200

2. 2,3-Cyclic CMP 3-nucleotidohydrolase, EC 3.1.4.16
   2,3-Cyclic CMP + H2O → 3-cmp + H+  (cytosol)
   Genes: WP_016106107.1 or WP_016105866.1 or IIQ_RS13165 or IIQ_RS21705 or IIQ_RS19200

3. 2,3-Cyclic AMP 3-nucleotidohydrolase, EC 3.1.4.16
   2,3-Cyclic AMP + H2O → 3-AMP(2-) + H+  (cytosol)
   Genes: WP_016106107.1 or WP_016105866.1 or IIQ_RS21705 or IIQ_RS19200 or IIQ_RS13165

4. 2,3-Cyclic GMP 3-nucleotidohydrolase, EC 3.1.4.16
   2,3-Cyclic GMP + H2O → 3-GMP + H+  (cytosol)
   Genes: IIQ_RS19200 or IIQ_RS21705 or IIQ_RS13165 or WP_016105866.1 or WP_016106107.1

5. Adenylate Kinase, EC 2.7.4.3
   AMP + ATP ⇌ 2 ADP  (cytosol)
   Genes: 1053231.3.55_17.peg

6. adenylate kinase (Inorganic triphosphate), EC 2.7.4.3
   AMP + triphosphate(5-) ⇌ ADP + Diphosphate  (cytosol)
   Genes: WP_002091536.1 or IIQ_RS00280

7. Adentylate Kinase (GTP), EC 2.7.4.10, 2.7.4.4
   AMP + GTP ⇌ ADP + GDP  (cytosol)
   Genes: 1053231.3.55_17.peg

8. Adenylate Cyclase, EC 4.6.1.1
   ATP → 3,5-cyclic AMP(1-) + Diphosphate  (cytosol)
   Genes: IIQ_RS07030 or IIQ_RS07030

9. ADPribose Diphosphatase, EC 3.6.1.13
   ADPribose + H2O → AMP + 2 H+ + alpha-D-Ribose 5-phosphate  (cytosol)
   Genes: IIQ_RS21560 or WP_002014941.1

10. 3, 5-Bisphosphate Nucleotidase, EC 3.1.3.7, 3.1.3.97
   H2O + adenosine 3,5-bismonophosphate(4-) → AMP + phosphate  (cytosol)

11. ATPcytidine 5-Phosphotransferase, EC 2.7.1.213, 2.7.1.48
   ATP + Cytidine → ADP + CMP + H+  (cytosol)
   Genes: IIQ_RS22950 or (WP_016105211.1 or IIQ_RS14995 or WP_002015274.1 or WP_016105300.1 or IIQ_RS15480)

12. cytidine kinase (GTP), EC 2.7.1.213, 2.7.1.48
   Cytidine + GTP → CMP + GDP + H+  (cytosol)
   Genes: IIQ_RS22950 or (IIQ_RS14995 or WP_002015274.1 or WP_016105300.1 or IIQ_RS15480 or WP_016105211.1)

13. Cytidylate Kinase (CMP), EC 2.7.4.14, 2.7.4.25
   ATP + CMP ⇌ ADP + CDP  (cytosol)
   Genes: IIQ_RS08455 or WP_016104320.1

14. adenylate kinase (CTP)
   AMP + CTP ⇌ ADP + CDP  (cytosol)
   Genes: 1053231.3.55_17.peg

15. Nucleoside-Diphosphate Kinase (ATP:CDP), EC 2.7.4.6
   ATP + CDP ⇌ ADP + CTP  (cytosol)
   Genes: IIQ_RS08545 or WP_002064527.1

16. ribonucleoside-triphosphate reductase (CTP), EC 1.17.4.2
   CTP + Reduced thioredoxin → dCTP + H2O + Oxidized thioredoxin  (cytosol)
   Genes: IIQ_RS18835 or WP_002160930.1

17. adenylate kinase (dCTP)
   AMP + dCTP ⇌ ADP + dCDP  (cytosol)
   Genes: 1053231.3.55_17.peg

18. Cytidylate Kinase (dCMP), EC 2.7.4.13, 2.7.4.14, 2.7.4.25
   ATP + dCMP ⇌ ADP + dCDP  (cytosol)
   Genes: IIQ_RS08455 or WP_016104320.1

19. Nucleoside-Diphosphate Kinase (ATP:dCDP), EC 2.7.4.6
   ATP + dCDP ⇌ ADP + dCTP  (cytosol)
   Genes: IIQ_RS08545 or WP_002064527.1

20. Ribonucleoside-Diphosphate Reductase (CDP), EC 1.17.4.1
   CDP + Reduced thioredoxin → dCDP + H2O + Oxidized thioredoxin  (cytosol)
   Genes: unknown gene and IIQ_RS07730 and IIQ_RS07745

21. Deoxyuridine Kinase (ATP:Deoxyuridine), EC 2.7.1.145, 2.7.1.21
   ATP + Deoxyuridine → ADP + dUMP + H+  (cytosol)
   Genes: (IIQ_RS27540 or WP_002016305.1) or WP_002158654.1

22. Thymidylate Synthase, EC 2.1.1.45
   dUMP + 5,10-Methylenetetrahydrofolate → 7,8-Dihydrofolate + dTMP  (cytosol)
   Genes: 1053231.3.2375_20.peg

23. DTMP Kinase, EC 2.7.4.12, 2.7.4.13, 2.7.4.9
   ATP + dTMP → ADP + dTDP  (cytosol)
   Genes: IIQ_RS28470 or WP_002107283.1

24. adenylate kinase (dTTP)
   AMP + dTTP ⇌ ADP + dTDP  (cytosol)
   Genes: 1053231.3.55_17.peg

25. Nucleoside-Diphosphate Kinase (ATP:dTDP), EC 2.7.4.6
   ATP + dTDP ⇌ ADP + dTTP  (cytosol)
   Genes: IIQ_RS08545 or WP_002064527.1

26. ATP:dUMP Phosphotransferase, EC 3.2.1.18
   ATP + dUMP ⇌ ADP + dUDP  (cytosol)
   Genes: (IIQ_RS20435 or WP_001257739.1) or WP_002107283.1

27. adenylate kinase (dUTP)
   AMP + dUTP ⇌ ADP + dUDP  (cytosol)
   Genes: 1053231.3.55_17.peg

28. Nucleoside-Diphosphate Kinase (ATP:dUDP), EC 2.7.4.6
   ATP + dUDP ⇌ ADP + dUTP  (cytosol)
   Genes: IIQ_RS08545 or WP_002064527.1

29. Deoxyuridine Phosphorylase, EC 2.4.2.1, 2.4.2.2, 2.4.2.3, 2.4.2.4
   Deoxyuridine + phosphate ⇌ 2-Deoxy-D-ribose 1-phosphate + uracil  (cytosol)
   Genes: (IIQ_RS08290 or IIQ_RS21520 or IIQ_RS25770) or (IIQ_RS21515 or WP_002158325.1 or IIQ_RS10070 or WP_016106091.1) or (WP_002158622.1 or WP_001078443.1)

30. Inosine hydrolase, EC 3.2.2.8
   H2O + Inosine → Hypoxanthine + D-ribose  (cytosol)
   Genes: (IIQ_RS18685 or IIQ_RS10030 or IIQ_RS12355) or WP_016106323.1

31. Hypoxanthine:Oxygen Oxidoreductase, EC 1.17.3.2
   H2O + Hypoxanthine + O2 → Hydrogen peroxide + Xanthine  (cytosol)
   Genes: WP_002160930.1

32. Purine-Nucleoside Phosphorylase (Xanthosine), EC 2.4.2.-, 2.4.2.1
   phosphate + xanthosine ⇌ alpha-D-Ribose 1-phosphate + Xanthine  (cytosol)
   Genes: (IIQ_RS08290 or IIQ_RS25770 or IIQ_RS21520) or (WP_001078443.1 or WP_002158622.1)

33. Purine-Nucleoside Phosphorylase (Adenosine), EC 2.4.2.1
   Adenosine + phosphate ⇌ Adenine + alpha-D-Ribose 1-phosphate  (cytosol)
   Genes: (IIQ_RS25770 or IIQ_RS21520 or IIQ_RS08290) or (WP_001078443.1 or WP_002158622.1)

34. adenine deaminase, EC 3.5.4.2
   Adenine + H2O + H+ → Hypoxanthine + Ammonium  (cytosol)
   Genes: IIQ_RS15070 or WP_016105223.1

35. Nucleoside-Diphosphate Kinase (ATP:GDP), EC 2.7.4.6
   ATP + GDP ⇌ ADP + GTP  (cytosol)
   Genes: IIQ_RS08545 or WP_002064527.1

36. Nucleoside-Diphosphate Kinase (ATP:DIDP), EC 2.7.4.6
   ATP + dIDP ⇌ ADP + dITP(4-)  (cytosol)
   Genes: WP_002064527.1

37. Nucleoside-Diphosphate Kinase (ATP:UDP), EC 2.7.4.6
   ATP + UDP ⇌ ADP + UTP  (cytosol)
   Genes: 1053231.3.1726_16.peg

38. CTP Synthase (NH3), EC 6.3.4.2
   ATP + Ammonium + UTP → ADP + CTP + 2 H+ + phosphate  (cytosol)
   Genes: IIQ_RS27580 or (WP_002164979.1 or IIQ_RS24175)

39. UTPcytidine 5-phosphotransferase, EC 2.7.1.48
   Cytidine + UTP → CMP + H+ + UDP  (cytosol)
   Genes: IIQ_RS22950 or (WP_002015274.1 or IIQ_RS14995 or WP_016105300.1 or IIQ_RS15480 or WP_016105211.1)

40. ribonucleoside-triphosphate reductase (UTP), EC 1.17.4.2
   Reduced thioredoxin + UTP → dUTP + H2O + Oxidized thioredoxin  (cytosol)
   Genes: IIQ_RS18835 or WP_002160930.1

41. Uridine triphosphate:AMP phosphotransferase, EC 2.7.4.10
   AMP + UTP ⇌ ADP + UDP  (cytosol)
   Genes: 1053231.3.55_17.peg

42. ATP:nucleoside-phosphate phosphotransferase
   ATP + Nucleoside phosphate ⇌ ADP + Nucleoside diphosphate  (cytosol)
   Genes: WP_001257739.1 or IIQ_RS20435

43. NTP phosphohydrolase
   H2O + Nucleoside triphosphate ⇌ H+ + Nucleoside diphosphate + phosphate  (cytosol)
   Genes: WP_016106272.1

44. 5-Nucleotidase (AMP), EC 3.1.3.5
   AMP + H2O → Adenosine + phosphate  (cytosol)
   Genes: IIQ_RS03620 or IIQ_RS21590

45. Adenosine Kinase, EC 2.7.1.20, 2.7.1.74
   Adenosine + ATP → ADP + AMP + H+  (cytosol)
   Genes: WP_016106321.1 or IIQ_RS23945

46. Ribonucleoside-Diphosphate Reductase (ADP), EC 1.17.4.1
   ADP + Reduced thioredoxin → dADP + H2O + Oxidized thioredoxin  (cytosol)
   Genes: unknown gene and IIQ_RS07745 and IIQ_RS07730

47. adenylate kinase (dATP)
   AMP + dATP ⇌ ADP + dADP  (cytosol)
   Genes: 1053231.3.55_17.peg

48. guanylate kinase (GMPdATP), EC 2.7.4.8
   dATP + GMP ⇌ dADP + GDP  (cytosol)
   Genes: WP_001257739.1 or IIQ_RS20435

49. Nucleoside-Diphosphate Kinase (ATP:dADP), EC 2.7.4.6
   ATP + dADP ⇌ ADP + dATP  (cytosol)
   Genes: IIQ_RS08545 or WP_002064527.1

50. ATP:AMP Phosphotransferase Ec:2.7.4.11
   ATP + dAMP(2-) ⇌ ADP + dADP  (cytosol)
   Genes: IIQ_RS00280 or WP_002091536.1

51. Ribonucleoside-Diphosphate Reductase (GDP), EC 1.17.4.1
   GDP + Reduced thioredoxin → dGDP + H2O + Oxidized thioredoxin  (cytosol)
   Genes: IIQ_RS07745 and IIQ_RS07730 and unknown gene

52. adenylate kinase (dGTP)
   AMP + dGTP ⇌ ADP + dGDP  (cytosol)
   Genes: 1053231.3.55_17.peg

53. Deoxyguanylate Kinase (dGMP:ATP), EC 2.7.4.12, 2.7.4.13, 2.7.4.8
   ATP + dGMP ⇌ ADP + dGDP  (cytosol)
   Genes: (WP_001257739.1 or IIQ_RS20435) or (IIQ_RS20435 or WP_001257739.1)

54. Nucleoside-Diphosphate Kinase (ATP:dGDP), EC 2.7.4.6
   ATP + dGDP ⇌ ADP + dGTP  (cytosol)
   Genes: IIQ_RS08545 or WP_002064527.1

55. Ribonucleoside-Diphosphate Reductase (UDP), EC 1.17.4.1
   Reduced thioredoxin + UDP → dUDP + H2O + Oxidized thioredoxin  (cytosol)
   Genes: IIQ_RS07745 and IIQ_RS07730 and unknown gene

56. ribonucleoside-triphosphate reductase (ATP), EC 1.17.4.2
   ATP + Reduced thioredoxin → dATP + H2O + Oxidized thioredoxin  (cytosol)
   Genes: IIQ_RS18835 or WP_002160930.1

57. ribonucleoside-triphosphate reductase (GTP), EC 1.17.4.2
   GTP + Reduced thioredoxin → dGTP + H2O + Oxidized thioredoxin  (cytosol)
   Genes: IIQ_RS18835 or WP_002160930.1

58. Sulfate Adenylyltransferase, EC 2.7.7.4
   ATP + H+ + sulfate → 5-adenylyl sulfate(2-) + Diphosphate  (cytosol)
   Genes: 1053231.3.796_4.peg or 1053231.3.798_11.peg

59. Adenylyl-Sulfate Kinase, EC 2.7.1.25
   5-adenylyl sulfate(2-) + ATP → ADP + H+ + Phosphoadenosine phosphosulfate  (cytosol)
   Genes: 1053231.3.1631.peg

60. Thymidine Kinase (ATP:Thymidine), EC 2.7.1.145, 2.7.1.21
   ATP + Thymidine → ADP + dTMP + H+  (cytosol)
   Genes: (IIQ_RS27540 or WP_002016305.1) or WP_002158654.1

61. UMP Kinase, EC 2.7.4.14, 2.7.4.22, 2.7.4.4
   ATP + UMP ⇌ ADP + UDP  (cytosol)
   Genes: (WP_002091536.1 or IIQ_RS00280) or (IIQ_RS20435 or WP_001257739.1)

62. Adenylosuccinate Synthase, EC 6.3.4.4
   L-aspartate + GTP + IMP → N6-(1,2-Dicarboxyethyl)-AMP + GDP + 2 H+ + phosphate  (cytosol)
   Genes: 1053231.3.5795.peg

63. ITPcytidine 5-phosphotransferase, EC 2.7.4.14
   Cytidine + ITP(3-) → CMP + H+ + IDP(3-)  (cytosol)
   Genes: IIQ_RS08455 or WP_016104320.1

64. Nucleoside-Diphosphate Kinase (ATP:IDP), EC 2.7.4.6
   ATP + IDP(3-) ⇌ ADP + ITP(3-)  (cytosol)
   Genes: IIQ_RS08545 or WP_002064527.1

65. Deoxyadenosine Kinase, EC 2.7.1.145, 2.7.1.74, 2.7.1.76
   ATP + 2-deoxyadenosine → ADP + dAMP(2-) + H+  (cytosol)
   Genes: (IIQ_RS28410 or IIQ_RS28405) and (WP_002159650.1 or IIQ_RS28410 or IIQ_RS28405)

66. 5-Nucleotidase (dAMP), EC 3.1.3.5, 3.1.3.89
   dAMP(2-) + H2O → 2-deoxyadenosine + phosphate  (cytosol)
   Genes: IIQ_RS03620 or IIQ_RS21590

67. Guanylate Kinase (GMP:ATP), EC 2.7.4.8
   ATP + GMP ⇌ ADP + GDP  (cytosol)
   Genes: (WP_001257739.1 or IIQ_RS20435) or (IIQ_RS20435 or WP_001257739.1)

68. GMP Reductase, EC 1.7.1.7
   GMP + 2 H+ + NADPH → IMP + NADP+ + Ammonium  (cytosol)
   Genes: 1053231.3.5784.peg

69. IMP Dehydrogenase, EC 1.1.1.205
   H2O + IMP + NAD+ → H+ + NADH + Xanthosine 5-phosphate  (cytosol)
   Genes: 1053231.3.177_19.peg

70. GMP Synthase, EC 6.3.5.2
   ATP + L-glutamine + H2O + Xanthosine 5-phosphate → AMP + L-glutamate + GMP + 2 H+ + Diphosphate  (cytosol)
   Genes: 1053231.3.5824_17.peg

71. 5-Nucleotidase (GMP), EC 3.1.3.5
   GMP + H2O → Guanosine + phosphate  (cytosol)
   Genes: IIQ_RS21590 or IIQ_RS03620

72. Guanosine ribohydrolase, EC 3.2.2.1
   Guanosine + H2O → Guanine + D-ribose  (cytosol)
   Genes: IIQ_RS18685 or IIQ_RS10030 or IIQ_RS12355

73. Guanosine Aminohydrolase, EC 3.5.4.15
   Guanosine + H2O + H+ ⇌ Ammonium + xanthosine  (cytosol)
   Genes: WP_002158666.1 or IIQ_RS08045

74. Xanthosine hydrolase, EC 3.2.2.8
   H2O + xanthosine → D-ribose + Xanthine  (cytosol)
   Genes: IIQ_RS18685 or IIQ_RS10030 or IIQ_RS12355

75. 5-Nucleotidase (XMP), EC 3.1.3.5
   H2O + Xanthosine 5-phosphate → phosphate + xanthosine  (cytosol)
   Genes: IIQ_RS03620 or IIQ_RS21590

76. 5-Nucleotidase (dGMP), EC 3.1.3.5, 3.1.3.89
   dGMP + H2O → Deoxyguanosine + phosphate  (cytosol)
   Genes: IIQ_RS21590 or IIQ_RS03620

77. ATP:Deoxyguanosine 5-Phosphotransferase, EC 2.7.1.113
   ATP + Deoxyguanosine → ADP + dGMP + H+  (cytosol)
   Genes: ((IIQ_RS28410 or WP_002159650.1 or IIQ_RS28405) and (IIQ_RS28410 or IIQ_RS28405)) or (IIQ_RS28410 or WP_002159650.1 or IIQ_RS28405)

Genes: WP_016105866.1, WP_016106107.1, IIQ_RS13165, IIQ_RS21705, IIQ_RS19200, IIQ_RS15070, WP_016105223.1, 1053231.3.55_17.peg, WP_002091536.1, IIQ_RS00280, IIQ_RS07030, WP_016106321.1, IIQ_RS23945, IIQ_RS21560, WP_002014941.1, 1053231.3.1631.peg, 1053231.3.5795.peg, IIQ_RS27580, WP_002164979.1, IIQ_RS24175, IIQ_RS22950, WP_016105211.1, IIQ_RS14995, WP_002015274.1, WP_016105300.1, IIQ_RS15480, IIQ_RS08455, WP_016104320.1, IIQ_RS28410, IIQ_RS28405, WP_002159650.1, WP_001257739.1, IIQ_RS20435, IIQ_RS28470, WP_002107283.1, IIQ_RS27540, WP_002016305.1, WP_002158654.1, IIQ_RS08290, IIQ_RS21520, IIQ_RS25770, IIQ_RS21515, WP_002158325.1, IIQ_RS10070, WP_016106091.1, WP_002158622.1, WP_001078443.1, 1053231.3.5784.peg, 1053231.3.5824_17.peg, IIQ_RS18685, IIQ_RS10030, IIQ_RS12355, 1053231.3.177_19.peg, WP_016106323.1, IIQ_RS08545, WP_002064527.1, 1053231.3.1726_16.peg, IIQ_RS03620, IIQ_RS21590, WP_016106272.1, IIQ_RS07745, IIQ_RS07730, IIQ_RS18835, WP_002160930.1, 1053231.3.796_4.peg, 1053231.3.798_11.peg, 1053231.3.2375_20.peg, WP_002158666.1, IIQ_RS08045

Subsystem: Nucleotide interconversion